# Fatty acid metabolism - Vreelandella olivaria
KEGG pathway hol01212
Organism: Vreelandella olivaria (Prokaryotes > Bacteria > other Gammaproteobacteria > Vreelandella)
The steps and any description are KEGG's general ones. This genome's genes are matched to them by orthology.
Class: Pathway map

Fatty acid biosynthesis, elongation (module M00083, complete in this genome):
1) Acetyl-[acyl-carrier protein] + Malonyl-[acyl-carrier protein] => Acetoacetyl-[acp]. Acetyl-[acyl-carrier protein] + Malonyl-[acyl-carrier protein] <=> Acetoacetyl-[acp] + CO2 + Acyl-carrier protein (R04355, EC 2.3.1.179, 2.3.1.41). Catalysed by 3-oxoacyl-[acyl-carrier-protein] synthase I: HORIV_01830; 3-oxoacyl-[acyl-carrier-protein] synthase II: HORIV_27250.
2) Acetoacetyl-[acp] => (3R)-3-Hydroxybutanoyl-[acyl-carrier protein]. (3R)-3-Hydroxybutanoyl-[acyl-carrier protein] + NADP+ <=> Acetoacetyl-[acp] + NADPH + H+ (R04533, EC 1.1.1.100). Catalysed by 3-oxoacyl-[acyl-carrier protein] reductase: fabG_1 (HORIV_27220), speA (HORIV_30000), HORIV_42960, HORIV_59750, HORIV_70580, HORIV_71600.
3) (3R)-3-Hydroxybutanoyl-[acyl-carrier protein] => But-2-enoyl-[acyl-carrier protein]. (3R)-3-Hydroxybutanoyl-[acyl-carrier protein] <=> But-2-enoyl-[acyl-carrier protein] + H2O (R04428, EC 4.2.1.59). Catalysed by 3-hydroxyacyl-[acyl-carrier protein] dehydratase / trans-2-decenoyl-[acyl-carrier protein] isomerase: HORIV_01850; 3-hydroxyacyl-[acyl-carrier-protein] dehydratase: fabZ (HORIV_07260).
4) But-2-enoyl-[acyl-carrier protein] => Butyryl-[acp]. Butyryl-[acp] + NAD+ <=> But-2-enoyl-[acyl-carrier protein] + NADH + H+ (R04429, EC 1.3.1.9). Catalysed by enoyl-[acyl-carrier protein] reductase / trans-2-enoyl-CoA reductase (NAD+): HORIV_49600, HORIV_49610.
5) Butyryl-[acp] + Malonyl-[acyl-carrier protein] => 3-Oxohexanoyl-[acp]. Butyryl-[acp] + Malonyl-[acyl-carrier protein] <=> 3-Oxohexanoyl-[acp] + CO2 + Acyl-carrier protein (R04952, EC 2.3.1.179, 2.3.1.41). Catalysed by 3-oxoacyl-[acyl-carrier-protein] synthase I: HORIV_01830; 3-oxoacyl-[acyl-carrier-protein] synthase II: HORIV_27250.
6) 3-Oxohexanoyl-[acp] => (3R)-3-Hydroxyhexanoyl-[acyl-carrier protein]. (3R)-3-Hydroxyhexanoyl-[acyl-carrier protein] + NADP+ <=> 3-Oxohexanoyl-[acp] + NADPH + H+ (R04953, EC 1.1.1.100). Catalysed by 3-oxoacyl-[acyl-carrier protein] reductase: fabG_1, speA, HORIV_42960, HORIV_59750, HORIV_70580, HORIV_71600.
7) (3R)-3-Hydroxyhexanoyl-[acyl-carrier protein] => trans-Hex-2-enoyl-[acp]. (3R)-3-Hydroxyhexanoyl-[acyl-carrier protein] <=> trans-Hex-2-enoyl-[acp] + H2O (R04954, EC 4.2.1.59). Catalysed by 3-hydroxyacyl-[acyl-carrier protein] dehydratase / trans-2-decenoyl-[acyl-carrier protein] isomerase: HORIV_01850; 3-hydroxyacyl-[acyl-carrier-protein] dehydratase: fabZ.
8) trans-Hex-2-enoyl-[acp] => Hexanoyl-[acp]. Hexanoyl-[acp] + NAD+ <=> trans-Hex-2-enoyl-[acp] + NADH + H+ (R04955, EC 1.3.1.9). Catalysed by enoyl-[acyl-carrier protein] reductase / trans-2-enoyl-CoA reductase (NAD+): HORIV_49600, HORIV_49610.
9) Hexanoyl-[acp] + Malonyl-[acyl-carrier protein] => 3-Oxooctanoyl-[acp]. Hexanoyl-[acp] + Malonyl-[acyl-carrier protein] <=> 3-Oxooctanoyl-[acp] + CO2 + Acyl-carrier protein (R04957, EC 2.3.1.179, 2.3.1.41). Catalysed by 3-oxoacyl-[acyl-carrier-protein] synthase I: HORIV_01830; 3-oxoacyl-[acyl-carrier-protein] synthase II: HORIV_27250.
10) 3-Oxooctanoyl-[acp] => (3R)-3-Hydroxyoctanoyl-[acyl-carrier protein]. (3R)-3-Hydroxyoctanoyl-[acyl-carrier protein] + NADP+ <=> 3-Oxooctanoyl-[acp] + NADPH + H+ (R04536, EC 1.1.1.100). Catalysed by 3-oxoacyl-[acyl-carrier protein] reductase: fabG_1, speA, HORIV_42960, HORIV_59750, HORIV_70580, HORIV_71600.
11) (3R)-3-Hydroxyoctanoyl-[acyl-carrier protein] => trans-Oct-2-enoyl-[acp]. (3R)-3-Hydroxyoctanoyl-[acyl-carrier protein] <=> trans-Oct-2-enoyl-[acp] + H2O (R04537, EC 4.2.1.59). Catalysed by 3-hydroxyacyl-[acyl-carrier protein] dehydratase / trans-2-decenoyl-[acyl-carrier protein] isomerase: HORIV_01850; 3-hydroxyacyl-[acyl-carrier-protein] dehydratase: fabZ.
12) trans-Oct-2-enoyl-[acp] => Octanoyl-[acp]. Octanoyl-[acp] + NAD+ <=> trans-Oct-2-enoyl-[acp] + NADH + H+ (R04958, EC 1.3.1.9). Catalysed by enoyl-[acyl-carrier protein] reductase / trans-2-enoyl-CoA reductase (NAD+): HORIV_49600, HORIV_49610.
13) Octanoyl-[acp] + Malonyl-[acyl-carrier protein] => 3-Oxodecanoyl-[acp]. Octanoyl-[acp] + Malonyl-[acyl-carrier protein] <=> 3-Oxodecanoyl-[acp] + CO2 + Acyl-carrier protein (R04960, EC 2.3.1.179, 2.3.1.41). Catalysed by 3-oxoacyl-[acyl-carrier-protein] synthase I: HORIV_01830; 3-oxoacyl-[acyl-carrier-protein] synthase II: HORIV_27250.
14) 3-Oxodecanoyl-[acp] => (3R)-3-Hydroxydecanoyl-[acyl-carrier protein]. (3R)-3-Hydroxydecanoyl-[acyl-carrier protein] + NADP+ <=> 3-Oxodecanoyl-[acp] + NADPH (R04534, EC 1.1.1.100). Catalysed by 3-oxoacyl-[acyl-carrier protein] reductase: fabG_1, speA, HORIV_42960, HORIV_59750, HORIV_70580, HORIV_71600.
15) (3R)-3-Hydroxydecanoyl-[acyl-carrier protein] => trans-Dec-2-enoyl-[acp]. (3R)-3-Hydroxydecanoyl-[acyl-carrier protein] <=> trans-Dec-2-enoyl-[acp] + H2O (R04535, EC 4.2.1.59). Catalysed by 3-hydroxyacyl-[acyl-carrier protein] dehydratase / trans-2-decenoyl-[acyl-carrier protein] isomerase: HORIV_01850; 3-hydroxyacyl-[acyl-carrier-protein] dehydratase: fabZ.
16) trans-Dec-2-enoyl-[acp] => Decanoyl-[acp]. Decanoyl-[acp] + NAD+ <=> trans-Dec-2-enoyl-[acp] + NADH + H+ (R04961, EC 1.3.1.9). Catalysed by enoyl-[acyl-carrier protein] reductase / trans-2-enoyl-CoA reductase (NAD+): HORIV_49600, HORIV_49610.
17) Decanoyl-[acp] + Malonyl-[acyl-carrier protein] => 3-Oxododecanoyl-[acp]. Decanoyl-[acp] + Malonyl-[acyl-carrier protein] <=> 3-Oxododecanoyl-[acp] + CO2 + Acyl-carrier protein (R04963, EC 2.3.1.179, 2.3.1.41). Catalysed by 3-oxoacyl-[acyl-carrier-protein] synthase I: HORIV_01830; 3-oxoacyl-[acyl-carrier-protein] synthase II: HORIV_27250.
18) 3-Oxododecanoyl-[acp] => (3R)-3-Hydroxydodecanoyl-[acyl-carrier protein]. (3R)-3-Hydroxydodecanoyl-[acyl-carrier protein] + NADP+ <=> 3-Oxododecanoyl-[acp] + NADPH + H+ (R04964, EC 1.1.1.100). Catalysed by 3-oxoacyl-[acyl-carrier protein] reductase: fabG_1, speA, HORIV_42960, HORIV_59750, HORIV_70580, HORIV_71600.
19) (3R)-3-Hydroxydodecanoyl-[acyl-carrier protein] => trans-Dodec-2-enoyl-[acp]. (3R)-3-Hydroxydodecanoyl-[acyl-carrier protein] <=> trans-Dodec-2-enoyl-[acp] + H2O (R04965, EC 4.2.1.59). Catalysed by 3-hydroxyacyl-[acyl-carrier protein] dehydratase / trans-2-decenoyl-[acyl-carrier protein] isomerase: HORIV_01850; 3-hydroxyacyl-[acyl-carrier-protein] dehydratase: fabZ.
20) trans-Dodec-2-enoyl-[acp] => Dodecanoyl-[acyl-carrier protein]. Dodecanoyl-[acyl-carrier protein] + NAD+ <=> trans-Dodec-2-enoyl-[acp] + NADH + H+ (R04724, EC 1.3.1.9). Catalysed by enoyl-[acyl-carrier protein] reductase / trans-2-enoyl-CoA reductase (NAD+): HORIV_49600, HORIV_49610.
21) Dodecanoyl-[acyl-carrier protein] + Malonyl-[acyl-carrier protein] => 3-Oxotetradecanoyl-[acp]. Dodecanoyl-[acyl-carrier protein] + Malonyl-[acyl-carrier protein] <=> 3-Oxotetradecanoyl-[acp] + CO2 + Acyl-carrier protein (R04726, EC 2.3.1.179, 2.3.1.41). Catalysed by 3-oxoacyl-[acyl-carrier-protein] synthase I: HORIV_01830; 3-oxoacyl-[acyl-carrier-protein] synthase II: HORIV_27250.
22) 3-Oxotetradecanoyl-[acp] => (3R)-3-Hydroxytetradecanoyl-[acyl-carrier protein]. (3R)-3-Hydroxytetradecanoyl-[acyl-carrier protein] + NADP+ <=> 3-Oxotetradecanoyl-[acp] + NADPH + H+ (R04566, EC 1.1.1.100). Catalysed by 3-oxoacyl-[acyl-carrier protein] reductase: fabG_1, speA, HORIV_42960, HORIV_59750, HORIV_70580, HORIV_71600.
23) (3R)-3-Hydroxytetradecanoyl-[acyl-carrier protein] => trans-Tetradec-2-enoyl-[acp]. (3R)-3-Hydroxytetradecanoyl-[acyl-carrier protein] <=> trans-Tetradec-2-enoyl-[acp] + H2O (R04568, EC 4.2.1.59). Catalysed by 3-hydroxyacyl-[acyl-carrier protein] dehydratase / trans-2-decenoyl-[acyl-carrier protein] isomerase: HORIV_01850; 3-hydroxyacyl-[acyl-carrier-protein] dehydratase: fabZ.
24) trans-Tetradec-2-enoyl-[acp] => Tetradecanoyl-[acp]. Tetradecanoyl-[acp] + NAD+ <=> trans-Tetradec-2-enoyl-[acp] + NADH + H+ (R04966, EC 1.3.1.9). Catalysed by enoyl-[acyl-carrier protein] reductase / trans-2-enoyl-CoA reductase (NAD+): HORIV_49600, HORIV_49610.
25) Tetradecanoyl-[acp] + Malonyl-[acyl-carrier protein] => 3-Oxohexadecanoyl-[acp]. Tetradecanoyl-[acp] + Malonyl-[acyl-carrier protein] <=> 3-Oxohexadecanoyl-[acp] + CO2 + Acyl-carrier protein (R04968, EC 2.3.1.179, 2.3.1.41). Catalysed by 3-oxoacyl-[acyl-carrier-protein] synthase I: HORIV_01830; 3-oxoacyl-[acyl-carrier-protein] synthase II: HORIV_27250.
26) 3-Oxohexadecanoyl-[acp] => (3R)-3-Hydroxypalmitoyl-[acyl-carrier protein]. (3R)-3-Hydroxypalmitoyl-[acyl-carrier protein] + NADP+ <=> 3-Oxohexadecanoyl-[acp] + NADPH + H+ (R04543, EC 1.1.1.100). Catalysed by 3-oxoacyl-[acyl-carrier protein] reductase: fabG_1, speA, HORIV_42960, HORIV_59750, HORIV_70580, HORIV_71600.
27) (3R)-3-Hydroxypalmitoyl-[acyl-carrier protein] => trans-Hexadec-2-enoyl-[acp]. (3R)-3-Hydroxypalmitoyl-[acyl-carrier protein] <=> trans-Hexadec-2-enoyl-[acp] + H2O (R04544, EC 4.2.1.59). Catalysed by 3-hydroxyacyl-[acyl-carrier protein] dehydratase / trans-2-decenoyl-[acyl-carrier protein] isomerase: HORIV_01850; 3-hydroxyacyl-[acyl-carrier-protein] dehydratase: fabZ.
28) trans-Hexadec-2-enoyl-[acp] => Hexadecanoyl-[acp]. Hexadecanoyl-[acp] + NAD+ <=> trans-Hexadec-2-enoyl-[acp] + NADH + H+ (R04969, EC 1.3.1.9). Catalysed by enoyl-[acyl-carrier protein] reductase / trans-2-enoyl-CoA reductase (NAD+): HORIV_49600, HORIV_49610.

beta-Oxidation (module M00087, complete in this genome):
1) Palmitoyl-CoA => trans-Hexadec-2-enoyl-CoA. Palmitoyl-CoA + FAD <=> trans-Hexadec-2-enoyl-CoA + FADH2 (R01279, EC 1.3.8.7). Catalysed by acyl-CoA dehydrogenase: HORIV_22240.
2) trans-Hexadec-2-enoyl-CoA <=> (S)-3-Hydroxyhexadecanoyl-CoA. (S)-3-Hydroxyhexadecanoyl-CoA <=> trans-Hexadec-2-enoyl-CoA + H2O (R04738, EC 4.2.1.17). Catalysed by 3-hydroxyacyl-CoA dehydrogenase / enoyl-CoA hydratase / 3-hydroxybutyryl-CoA epimerase / enoyl-CoA isomerase: HORIV_42720.
3) (S)-3-Hydroxyhexadecanoyl-CoA <=> 3-Oxopalmitoyl-CoA. (S)-3-Hydroxyhexadecanoyl-CoA + NAD+ <=> 3-Oxopalmitoyl-CoA + NADH + H+ (R04737, EC 1.1.1.35). Catalysed by 3-hydroxyacyl-CoA dehydrogenase / enoyl-CoA hydratase / 3-hydroxybutyryl-CoA epimerase / enoyl-CoA isomerase: HORIV_42720.
4) 3-Oxopalmitoyl-CoA <=> Tetradecanoyl-CoA + Acetyl-CoA. Tetradecanoyl-CoA + Acetyl-CoA <=> CoA + 3-Oxopalmitoyl-CoA (R03991, EC 2.3.1.16). Catalysed by acetyl-CoA acyltransferase: HORIV_42710.
5) Tetradecanoyl-CoA => trans-Tetradec-2-enoyl-CoA. Tetradecanoyl-CoA + FAD <=> trans-Tetradec-2-enoyl-CoA + FADH2 (R03990, EC 1.3.8.7). Catalysed by acyl-CoA dehydrogenase: HORIV_22240.
6) trans-Tetradec-2-enoyl-CoA <=> (S)-3-Hydroxytetradecanoyl-CoA. (S)-3-Hydroxytetradecanoyl-CoA <=> trans-Tetradec-2-enoyl-CoA + H2O (R04740, EC 4.2.1.17). Catalysed by 3-hydroxyacyl-CoA dehydrogenase / enoyl-CoA hydratase / 3-hydroxybutyryl-CoA epimerase / enoyl-CoA isomerase: HORIV_42720.
7) (S)-3-Hydroxytetradecanoyl-CoA <=> 3-Oxotetradecanoyl-CoA. (S)-3-Hydroxytetradecanoyl-CoA + NAD+ <=> 3-Oxotetradecanoyl-CoA + NADH (R04739, EC 1.1.1.35). Catalysed by 3-hydroxyacyl-CoA dehydrogenase / enoyl-CoA hydratase / 3-hydroxybutyryl-CoA epimerase / enoyl-CoA isomerase: HORIV_42720.
8) 3-Oxotetradecanoyl-CoA <=> Lauroyl-CoA + Acetyl-CoA. Lauroyl-CoA + Acetyl-CoA <=> CoA + 3-Oxotetradecanoyl-CoA (R03858, EC 2.3.1.16). Catalysed by acetyl-CoA acyltransferase: HORIV_42710.
9) Lauroyl-CoA => 2-trans-Dodecenoyl-CoA. Lauroyl-CoA + FAD <=> 2-trans-Dodecenoyl-CoA + FADH2 (R03857, EC 1.3.8.7). Catalysed by acyl-CoA dehydrogenase: HORIV_22240.
10) 2-trans-Dodecenoyl-CoA <=> (S)-3-Hydroxydodecanoyl-CoA. (S)-3-Hydroxydodecanoyl-CoA <=> 2-trans-Dodecenoyl-CoA + H2O (R04170, EC 4.2.1.17). Catalysed by 3-hydroxyacyl-CoA dehydrogenase / enoyl-CoA hydratase / 3-hydroxybutyryl-CoA epimerase / enoyl-CoA isomerase: HORIV_42720.
11) (S)-3-Hydroxydodecanoyl-CoA <=> 3-Oxododecanoyl-CoA. (S)-3-Hydroxydodecanoyl-CoA + NAD+ <=> 3-Oxododecanoyl-CoA + NADH + H+ (R04741, EC 1.1.1.35). Catalysed by 3-hydroxyacyl-CoA dehydrogenase / enoyl-CoA hydratase / 3-hydroxybutyryl-CoA epimerase / enoyl-CoA isomerase: HORIV_42720.
12) 3-Oxododecanoyl-CoA <=> Decanoyl-CoA + Acetyl-CoA. Decanoyl-CoA + Acetyl-CoA <=> CoA + 3-Oxododecanoyl-CoA (R04742, EC 2.3.1.16). Catalysed by acetyl-CoA acyltransferase: HORIV_42710.
13) Decanoyl-CoA => trans-Dec-2-enoyl-CoA. Decanoyl-CoA + FAD <=> trans-Dec-2-enoyl-CoA + FADH2 (R04754, EC 1.3.8.7). Catalysed by acyl-CoA dehydrogenase: HORIV_22240.
14) trans-Dec-2-enoyl-CoA <=> (S)-Hydroxydecanoyl-CoA. (S)-Hydroxydecanoyl-CoA <=> trans-Dec-2-enoyl-CoA + H2O (R04744, EC 4.2.1.17). Catalysed by 3-hydroxyacyl-CoA dehydrogenase / enoyl-CoA hydratase / 3-hydroxybutyryl-CoA epimerase / enoyl-CoA isomerase: HORIV_42720.
15) (S)-Hydroxydecanoyl-CoA <=> 3-Oxodecanoyl-CoA. Reaction R04743. No gene is listed for this step.
16) 3-Oxodecanoyl-CoA <=> Octanoyl-CoA + Acetyl-CoA. Octanoyl-CoA + Acetyl-CoA <=> CoA + 3-Oxodecanoyl-CoA (R03778, EC 2.3.1.16). Catalysed by acetyl-CoA acyltransferase: HORIV_42710.
17) Octanoyl-CoA => trans-Oct-2-enoyl-CoA. Octanoyl-CoA + FAD <=> trans-Oct-2-enoyl-CoA + FADH2 (R03777, EC 1.3.8.7). Catalysed by acyl-CoA dehydrogenase: HORIV_22240.
18) trans-Oct-2-enoyl-CoA <=> (S)-3-Hydroxyoctanoyl-CoA. (S)-3-Hydroxyoctanoyl-CoA <=> trans-Oct-2-enoyl-CoA + H2O (R04746, EC 4.2.1.17). Catalysed by 3-hydroxyacyl-CoA dehydrogenase / enoyl-CoA hydratase / 3-hydroxybutyryl-CoA epimerase / enoyl-CoA isomerase: HORIV_42720.
19) (S)-3-Hydroxyoctanoyl-CoA <=> 3-Oxooctanoyl-CoA. (S)-3-Hydroxyoctanoyl-CoA + NAD+ <=> 3-Oxooctanoyl-CoA + NADH + H+ (R04745, EC 1.1.1.35). Catalysed by 3-hydroxyacyl-CoA dehydrogenase / enoyl-CoA hydratase / 3-hydroxybutyryl-CoA epimerase / enoyl-CoA isomerase: HORIV_42720.
20) 3-Oxooctanoyl-CoA <=> Hexanoyl-CoA + Acetyl-CoA. Hexanoyl-CoA + Acetyl-CoA <=> CoA + 3-Oxooctanoyl-CoA (R04747, EC 2.3.1.16). Catalysed by acetyl-CoA acyltransferase: HORIV_42710.
21) Hexanoyl-CoA => trans-Hex-2-enoyl-CoA. Hexanoyl-CoA + FAD <=> trans-Hex-2-enoyl-CoA + FADH2 (R04751, EC 1.3.8.7). Catalysed by acyl-CoA dehydrogenase: HORIV_22240.
22) trans-Hex-2-enoyl-CoA <=> (S)-Hydroxyhexanoyl-CoA. (S)-Hydroxyhexanoyl-CoA <=> trans-Hex-2-enoyl-CoA + H2O (R04749, EC 4.2.1.17). Catalysed by 3-hydroxyacyl-CoA dehydrogenase / enoyl-CoA hydratase / 3-hydroxybutyryl-CoA epimerase / enoyl-CoA isomerase: HORIV_42720.
23) (S)-Hydroxyhexanoyl-CoA <=> 3-Oxohexanoyl-CoA. (S)-Hydroxyhexanoyl-CoA + NAD+ <=> 3-Oxohexanoyl-CoA + NADH + H+ (R04748, EC 1.1.1.35). Catalysed by 3-hydroxyacyl-CoA dehydrogenase / enoyl-CoA hydratase / 3-hydroxybutyryl-CoA epimerase / enoyl-CoA isomerase: HORIV_42720.
24) 3-Oxohexanoyl-CoA <=> Butanoyl-CoA + Acetyl-CoA. Acetyl-CoA + Butanoyl-CoA <=> CoA + 3-Oxohexanoyl-CoA (R01177, EC 2.3.1.16, 2.3.1.9). Catalysed by acetyl-CoA C-acetyltransferase: atoB (HORIV_04850), HORIV_38600, thlA (HORIV_43220); acetyl-CoA acyltransferase: HORIV_42710.
25) Butanoyl-CoA <=> Crotonoyl-CoA. Butanoyl-CoA + FAD <=> FADH2 + Crotonoyl-CoA (R01175, EC 1.3.8.7). Catalysed by acyl-CoA dehydrogenase: HORIV_22240.
26) Crotonoyl-CoA <=> (S)-3-Hydroxybutanoyl-CoA. (S)-3-Hydroxybutanoyl-CoA <=> Crotonoyl-CoA + H2O (R03026, EC 4.2.1.17). Catalysed by 3-hydroxyacyl-CoA dehydrogenase / enoyl-CoA hydratase / 3-hydroxybutyryl-CoA epimerase / enoyl-CoA isomerase: HORIV_42720.
27) (S)-3-Hydroxybutanoyl-CoA <=> Acetoacetyl-CoA. (S)-3-Hydroxybutanoyl-CoA + NAD+ <=> Acetoacetyl-CoA + NADH + H+ (R01975, EC 1.1.1.35). Catalysed by 3-hydroxyacyl-CoA dehydrogenase / enoyl-CoA hydratase / 3-hydroxybutyryl-CoA epimerase / enoyl-CoA isomerase: HORIV_42720.
28) Acetoacetyl-CoA <=> Acetyl-CoA. 2 Acetyl-CoA <=> CoA + Acetoacetyl-CoA (R00238, EC 2.3.1.16, 2.3.1.9). Catalysed by acetyl-CoA C-acetyltransferase: atoB, HORIV_38600, thlA; acetyl-CoA acyltransferase: HORIV_42710.

Fatty acid biosynthesis, initiation (module M00082, partly present):
1) Acetyl-CoA => Malonyl-CoA. ATP + Acetyl-CoA + HCO3- <=> ADP + Orthophosphate + Malonyl-CoA (R00742, EC 6.4.1.2). Catalysed by acetyl-CoA carboxylase, biotin carboxylase subunit: HORIV_30190; acetyl-CoA carboxylase carboxyl transferase subunit alpha: HORIV_07460; acetyl-CoA carboxylase carboxyl transferase subunit beta: HORIV_31800; acetyl-CoA carboxylase biotin carboxyl carrier protein: HORIV_30210.
2) Malonyl-CoA => Malonyl-[acyl-carrier protein]. Malonyl-CoA + Acyl-carrier protein <=> CoA + Malonyl-[acyl-carrier protein] (R01626, EC 2.3.1.39). Catalysed by [acyl-carrier-protein] S-malonyltransferase: HORIV_27210.
3) From the substrate of step 1: Acetyl-CoA => Acetyl-[acyl-carrier protein]. Reaction R01624. No gene is listed for this step.
4) Acetyl-[acyl-carrier protein] + Malonyl-[acyl-carrier protein] => Acetoacetyl-[acp]. Reaction R04355 (HORIV_01830, HORIV_27250), as in step 1 of module M00083.

Further reactions:
  Hexadecanoic acid => Palmitoyl-CoA. ATP + Hexadecanoic acid + CoA <=> AMP + Palmitoyl-CoA + Diphosphate (R01280, EC 6.2.1.3). Catalysed by long-chain-fatty-acid---CoA ligase: HORIV_34030, fadD-1 (HORIV_43620).
  Hexadecanoyl-[acp] => 3-Oxostearoyl-[acp]. Hexadecanoyl-[acp] + Malonyl-[acyl-carrier protein] <=> 3-Oxostearoyl-[acp] + Acyl-carrier protein + CO2 (R07762, EC 2.3.1.179, 2.3.1.41). Catalysed by 3-oxoacyl-[acyl-carrier-protein] synthase I: HORIV_01830; 3-oxoacyl-[acyl-carrier-protein] synthase II: HORIV_27250.
  3-Oxostearoyl-[acp] => (3R)-3-Hydroxyoctadecanoyl-[acyl-carrier protein]. 3-Oxostearoyl-[acp] + NADPH + H+ <=> (3R)-3-Hydroxyoctadecanoyl-[acyl-carrier protein] + NADP+ (R07763, EC 1.1.1.100). Catalysed by 3-oxoacyl-[acyl-carrier protein] reductase: fabG_1, speA, HORIV_42960, HORIV_59750, HORIV_70580, HORIV_71600.
  (3R)-3-Hydroxyoctadecanoyl-[acyl-carrier protein] => (2E)-Octadecenoyl-[acp]. (3R)-3-Hydroxyoctadecanoyl-[acyl-carrier protein] <=> (2E)-Octadecenoyl-[acp] + H2O (R07764, EC 2.3.1.-, 4.2.1.-). Catalysed by 3-hydroxyacyl-[acyl-carrier-protein] dehydratase: fabZ.

Modules complete in this genome:
  beta-Oxidation, acyl-CoA synthesis (M00086)
  Fatty acid biosynthesis, elongation (M00083)
  beta-Oxidation (M00087)
